2021361.5 (emmamglass/Gardnerella_Pangenome): Streptomycin biosynthesis
Organism: Bifidobacteriaceae bacterium NR017
3 reactions and 3 genes.
The model file names no subsystems; reactions are grouped by the subsystem or pathway that their identifiers have in BiGG, VMH, KEGG or MetaCyc, so a group may be only a fragment of its pathway.
The model names genes by KEGG entries, such as gva:HMPREF0424_1276. These are probably homologs, not this organism's own genes.

1. 1D-myo-inositol-3-phosphate lyase (isomerizing), EC 5.5.1.4
   6-O-phosphonato-alpha-D-glucopyranose → Inositol 3-phosphate  (cytosol)
   Genes: gva:HMPREF0424_1276

2. Myo-Inositol-1(Or 4)-Monophosphatase, EC 3.1.3.25
   H2O + Inositol 3-phosphate → Phosphate + L-Inositol  (cytosol)
   Genes: gva:HMPREF0424_0896

3. Dtdp-Glucose 4,6-Dehydratase, EC 4.2.1.46
   dTDPglucose → dTDP-4-oxo-6-deoxy-D-glucose + H2O  (cytosol)
   Genes: gva:HMPREF0424_1177